Tryptophan, tyrosine, phenylalanine metabolism in an organism or community that the file does not name
Subsystem of Model Exported from COBRA Toolbox (CarolinSchulte/bacteroid-metabolism), a genome-scale metabolic model of an organism or community that the file does not name. It holds 21 reactions and 28 genes.

reaction | equation | compartment | EC | gene rule | PMID
L-arogenate oxioreductase | NAD + Pretyrosine → NADH + CO2 + L-Tyrosine | cytosol_0 | 1.3.1.43 | RL_RS22365 | -
tyrosine transaminase | 2-Oxoglutarate + L-Tyrosine ⇌ L-Glutamate + p-hydroxyphenylpyruvate | cytosol_0 | 2.6.1.57 | RL_RS17735 or RL_RS10875 or RL_RS23045 or RL_RS27700 or RL_RS16075 or RL_RS29230 or RL_RS23840 or RL_RS07695 or RL_RS22370 | -
phenylalanine transaminase | 2-Oxoglutarate + L-Phenylalanine ⇌ L-Glutamate + Phenylpyruvate | cytosol_0 | 2.6.1.57 | RL_RS22370 | -
prephenate transaminase | 2-Oxoglutarate + Pretyrosine ⇌ L-Glutamate + Prephenate | cytosol_0 | 2.6.1.79 | RL_RS17735 or RL_RS10875 or RL_RS23045 or RL_RS27700 or RL_RS29230 or RL_RS23840 or RL_RS07695 or RL_RS22370 | -
prephenate dehydratase | H+ + Prephenate → H2O + CO2 + Phenylpyruvate | cytosol_0 | 4.2.1.51 | RL_RS00750 | -
prephenate dehydrogenase | NADP + Prephenate → NADPH + CO2 + p-hydroxyphenylpyruvate | cytosol_0 | 1.3.1.13 | RL_RS22365 | -
L-Arogenate hydro-lyase (decarboxylating) | H+ + Pretyrosine → H2O + CO2 + L-Phenylalanine | cytosol_0 | 4.2.1.51 | RL_RS00750 | -
phenylalanine 4-monooxygenase | O2 + L-Phenylalanine + 2 H+ → H2O + L-Tyrosine | cytosol_0 | 1.14.16.1 | RL_RS09685 | -
DAHP synthetase | H2O + Phosphoenolpyruvate + D-Erythrose4-phosphate → Phosphate + DAHP | cytosol_0 | 2.5.1.54 | RL_RS13905 or RL_RS13870 | -
3-dehydroquinate synthase | DAHP → Phosphate + 5-Dehydroquinate | cytosol_0 | 4.2.3.4 | RL_RS22445 | -
3-dehydroquinate dehydratase | 5-Dehydroquinate → H2O + 3-Dehydroshikimate | cytosol_0 | 4.2.1.10 | RL_RS10845 | -
shikimate 5-dehydrogenase | NADP + Shikimate ⇌ NADPH + H+ + 3-Dehydroshikimate | cytosol_0 | 1.1.1.25 | RL_RS00015 | -
shikimate kinase | ATP + Shikimate ⇌ ADP + H+ + 3-phosphoshikimate | cytosol_0 | 2.7.1.71 | RL_RS22450 | -
3-phosphoshikimate 1-carboxyvinyltransferase | Phosphoenolpyruvate + 3-phosphoshikimate ⇌ Phosphate + 5-O--1-Carboxyvinyl-3-phosphoshikimate | cytosol_0 | 2.5.1.19 | RL_RS00575 and RL_RS04925 | -
chorismate synthase | 5-O--1-Carboxyvinyl-3-phosphoshikimate → Phosphate + Chorismate | cytosol_0 | 4.2.3.5 | RL_RS05235 | -
anthranilate synthase | NH3 + Chorismate → H2O + Pyruvate + H+ + Anthranilate | cytosol_0 | 4.1.3.27 | RL_RS18130 | -
anthranilate phosphoribosyltransferase | Anthranilate + PRPP → PPi + N-5-phosphoribosyl-anthranilate | cytosol_0 | 2.4.2.18 | RL_RS12845 | -
phosphoribosylanthranilate isomerase | N-5-phosphoribosyl-anthranilate ⇌ 1-(2-carboxyphenylamino)-1-deoxyribulose 5-phosphate | cytosol_0 | 5.3.1.24 | RL_RS00100 | -
indole-3-glycerol phosphate synthase | H+ + 1-(2-carboxyphenylamino)-1-deoxyribulose 5-phosphate → H2O + CO2 + Indoleglycerol phosphate | cytosol_0 | 4.1.1.48 | RL_RS12850 | -
L-serine hydrolase | L-Serine + Indoleglycerol phosphate → H2O + L-Tryptophan + Glyceraldehyde3-phosphate | cytosol_0 | 4.2.1.20 | RL_RS00105 and RL_RS00110 | -
Chorismate pyruvatemutase | Chorismate → Prephenate | cytosol_0 | 5.4.99.5 | RL_RS23430 | -

Genes: RL_RS22370, RL_RS22365, RL_RS00750, RL_RS17735, RL_RS10875, RL_RS23045, RL_RS27700, RL_RS16075, RL_RS29230, RL_RS23840, RL_RS07695, RL_RS18130, RL_RS12845, RL_RS05235, RL_RS23430, RL_RS09685, RL_RS13905, RL_RS13870, RL_RS22450, RL_RS00015, RL_RS00105, RL_RS00110, RL_RS22445, RL_RS10845, RL_RS00575, RL_RS04925, RL_RS12850, RL_RS00100